Cardiolipin Biosynthesis CL(14:1(9Z)/18:0/20:0/20:0) (PW011294)

Organism: Saccharomyces cerevisiae S288C
Source: YMDB

Proteins:
Probable 1-acyl-sn-glycerol-3-phosphate acyltransferase (SLC1, YDL052C, P33333); Glycerol-3-phosphate O-acyltransferase 1 (GPT1, YBL011W, P32784); Glycerol-3-phosphate O-acyltransferase 2 (GPT2, YKR067W, P36148); Lysophospholipid acyltransferase (ALE1, YOR175C, Q08548); CDP-diacylglycerol--glycerol-3-phosphate 3-phosphatidyltransferase (PGS1, YCL004W, P25578); Phosphatidate cytidylyltransferase (CDS1, YBR029C, P38221); Cardiolipin synthase (CRD1, YDL142C, Q07560); Lipase 5 (TGL5, YOR081C, Q12043); Lipase 4 (TGL4, YKR089C, P36165); Phosphatidylglycerophosphatase GEP4, mitochondrial (GEP4, YHR100C, P38812); Taz1p (N1NWI7); Cld1p (N1P9W4); Mitochondrial distribution and morphology protein 35 (MDM35, YKL053C-A, O60200); Mitochondrial distribution and morphology protein 10 (MDM10, YAL010C, P18409); Maintenance of mitochondrial morphology protein 1 (MMM1, YLL006W, P41800); Mitochondrial distribution and morphology protein 34 (MDM34, YGL219C, P53083); Phosphatidate cytidylyltransferase, mitochondrial (TAM41, YGR046W, P53230); Protein UPS1, mitochondrial (UPS1, YLR193C, Q05776); Lysophosphatidic acid:oleoyl-CoA acyltransferase 1 (LOA1, YPR139C, Q06508); Mitochondrial distribution and morphology protein 12 (MDM12, YOL009C, Q92328)

Metabolites:
Coenzyme A; Glycerol 3-phosphate; Pyrophosphate; LPA(16:0/0:0); Cytidine triphosphate; Palmityl-CoA; Dihydroxyacetone phosphate; Cytidine monophosphate; NADPH; NADP; hexadec-2-enoyl-CoA; palmitoyl-CoA; hydron; water; phosphate; PA(16:0/16:1(9Z)); CL(14:1(9Z)/18:0/20:0/20:0); 1-MLCL(0:0/16:0/16:0/16:0); 2-MLCL(16:0/16:0/16:0/0:0); CDP-DG(14:1(9Z)/18:0); CDP-DG(20:0/20:0); PA(14:1(9Z)/18:0); PGP(14:1(9Z)/18:0); PG(14:1(9Z)/18:0); Glycerone phosphate

Reactions of these enzymes among the pathway's metabolites:
1. PA(14:1(9Z)/18:0) + Hydrogen Ion + Cytidine triphosphate => Pyrophosphate + CDP-DG(14:1(9Z)/18:0); enzyme: Phosphatidate cytidylyltransferase (CDS1), Phosphatidate cytidylyltransferase, mitochondrial (TAM41)
2. CDP-DG(14:1(9Z)/18:0) + Glycerol 3-phosphate => PGP(14:1(9Z)/18:0) + Hydrogen Ion + Cytidine monophosphate; enzyme: CDP-diacylglycerol--glycerol-3-phosphate 3-phosphatidyltransferase (PGS1)
3. PGP(14:1(9Z)/18:0) + Water => Phosphate + PG(14:1(9Z)/18:0); enzyme: Phosphatidylglycerophosphatase GEP4, mitochondrial (GEP4)
4. PG(14:1(9Z)/18:0) + CDP-DG(20:0/20:0) => Cytidine monophosphate + Hydrogen Ion + CL(14:1(9Z)/18:0/20:0/20:0); enzyme: Cardiolipin synthase (CRD1)
5. CL(14:1(9Z)/18:0/20:0/20:0) => 1-MLCL(0:0/16:0/16:0/16:0); enzyme: Cld1p (N1P9W4)
6. 2-MLCL(16:0/16:0/16:0/0:0) => CL(14:1(9Z)/18:0/20:0/20:0); enzyme: Taz1p (N1NWI7)